Pathway: Metabolic pathways - Knoellia sp. S7-12 (part 2 of 4)
KEGG pathway kno01100
Organism: Knoellia sp. S7-12 (Prokaryotes > Bacteria > Actinomycetota > Knoellia)
Derived from the reference map by orthology, which does not show that the pathway is active here.
Only part of this genome's gene assignments is listed here.

Serine biosynthesis, glycerate-3P => serine (module M00020, complete in this genome)
Step 3: O-Phospho-L-serine <=> L-Serine. O-Phospho-L-serine + H2O <=> L-Serine + Orthophosphate (R00582, EC 3.1.3.3). Catalysed by phosphoserine phosphatase: serB (V6K52_10040).

Ornithine biosynthesis, glutamate => ornithine (module M00028, complete in this genome)
Step 1: L-Glutamate <=> N-Acetyl-L-glutamate. Acetyl-CoA + L-Glutamate <=> CoA + N-Acetyl-L-glutamate (R00259, EC 2.3.1.1). Catalysed by N-acetylglutamate synthase: V6K52_05815.
Step 2: N-Acetyl-L-glutamate <=> N-Acetyl-L-glutamate 5-phosphate. ATP + N-Acetyl-L-glutamate <=> ADP + N-Acetyl-L-glutamate 5-phosphate (R02649, EC 2.7.2.8). Catalysed by acetylglutamate kinase: argB (V6K52_08905).
Step 3: N-Acetyl-L-glutamate 5-phosphate <=> N-Acetyl-L-glutamate 5-semialdehyde. N-Acetyl-L-glutamate 5-semialdehyde + Orthophosphate + NADP+ <=> N-Acetyl-L-glutamate 5-phosphate + NADPH + H+ (R03443, EC 1.2.1.38). Catalysed by N-acetyl-gamma-glutamyl-phosphate reductase: argC (V6K52_08890).
Step 4: N-Acetyl-L-glutamate 5-semialdehyde <=> N-Acetylornithine. Reaction R02283.
Step 5: N-Acetylornithine <=> L-Ornithine. Reaction R00669 or R02282.

Pentose phosphate pathway, non-oxidative phase, fructose-6P => ribose-5P (module M00007, complete in this genome)
Step 1: D-Fructose 6-phosphate + D-Glyceraldehyde 3-phosphate <=> D-Erythrose 4-phosphate + D-Xylulose 5-phosphate (R01067, EC 2.2.1.1). Catalysed by transketolase: tkt (V6K52_09860).
Step 2: D-Erythrose 4-phosphate + D-Fructose 6-phosphate <=> Sedoheptulose 7-phosphate + D-Glyceraldehyde 3-phosphate. Reaction R08575.
Step 3: Sedoheptulose 7-phosphate + D-Glyceraldehyde 3-phosphate <=> D-Ribose 5-phosphate + D-Xylulose 5-phosphate (R01641, EC 2.2.1.1). Catalysed by transketolase: tkt.
Step 4: D-Xylulose 5-phosphate <=> D-Ribulose 5-phosphate. D-Ribulose 5-phosphate <=> D-Xylulose 5-phosphate (R01529, EC 5.1.3.1). Catalysed by ribulose-phosphate 3-epimerase: rpe (V6K52_09425).
Step 5: D-Ribulose 5-phosphate <=> D-Ribose 5-phosphate. Reaction R01056.

Coenzyme A biosynthesis, pantothenate => CoA (module M00120, complete in this genome)
Step 1: Pantothenate <=> D-4'-Phosphopantothenate. ATP + Pantothenate <=> ADP + D-4'-Phosphopantothenate (R03018, EC 2.7.1.33). Catalysed by type I pantothenate kinase: coaA (V6K52_15700).
Step 2: D-4'-Phosphopantothenate <=> (R)-4'-Phosphopantothenoyl-L-cysteine. Reaction R04230 or R04231.
Step 3: (R)-4'-Phosphopantothenoyl-L-cysteine <=> Pantetheine 4'-phosphate. Reaction R03269.
Step 4: Pantetheine 4'-phosphate <=> Dephospho-CoA. ATP + Pantetheine 4'-phosphate <=> Diphosphate + Dephospho-CoA (R03035, EC 2.7.7.3). Catalysed by pantetheine-phosphate adenylyltransferase: coaD (V6K52_13645).
Step 5: Dephospho-CoA <=> CoA. ATP + Dephospho-CoA <=> ADP + CoA (R00130, EC 2.7.1.24). Catalysed by dephospho-CoA kinase: coaE (V6K52_09695).

Dissimilatory nitrate reduction, nitrate => ammonia (module M00530, complete in this genome)
Step 1: Nitrate <=> Nitrite. Nitrite + Acceptor + H2O <=> Nitrate + Reduced acceptor (R00798, EC 1.7.99.-). Catalysed by nitrate reductase / nitrite oxidoreductase, beta subunit: narH (V6K52_11245); assimilatory nitrate reductase catalytic subunit: V6K52_07170; nitrate reductase gamma subunit: narI (V6K52_11255). Alternatively: Nitrate + Hydroquinone <=> Nitrite + Quinone + H2O (R09497, EC 1.7.5.1). Catalysed by nitrate reductase / nitrite oxidoreductase, beta subunit: narH; nitrate reductase gamma subunit: narI.
Step 2: Nitrite <=> Ammonia. Ammonia + 3 NAD+ + 2 H2O <=> Nitrite + 3 NADH + 3 H+ (R00787, EC 1.7.1.15). Catalysed by nitrite reductase (NADH) large subunit: nirB (V6K52_07045); nitrite reductase (NADH) small subunit: nirD (V6K52_07040).

Leucine biosynthesis, 2-oxoisovalerate => 2-oxoisocaproate (module M00432, complete in this genome)
Step 1: 3-Methyl-2-oxobutanoic acid + Acetyl-CoA <=> alpha-Isopropylmalate. alpha-Isopropylmalate + CoA <=> Acetyl-CoA + 3-Methyl-2-oxobutanoic acid + H2O (R01213, EC 2.3.3.13). Catalysed by 2-isopropylmalate synthase: leuA (V6K52_08430), cimA (V6K52_13810).
Step 2: alpha-Isopropylmalate => (2R,3S)-3-Isopropylmalate. alpha-Isopropylmalate <=> 2-Isopropylmaleate + H2O (R03968, EC 4.2.1.33). Catalysed by 3-isopropylmalate/(R)-2-methylmalate dehydratase large subunit: leuC (V6K52_13730); 3-isopropylmalate/(R)-2-methylmalate dehydratase small subunit: leuD (V6K52_13725). Then: (2R,3S)-3-Isopropylmalate <=> 2-Isopropylmaleate + H2O (R04001, EC 4.2.1.33). Catalysed by 3-isopropylmalate/(R)-2-methylmalate dehydratase large subunit: leuC; 3-isopropylmalate/(R)-2-methylmalate dehydratase small subunit: leuD.
Step 3: (2R,3S)-3-Isopropylmalate <=> 4-Methyl-2-oxopentanoate. Reaction R04426 then R01652.

Pyruvate oxidation, pyruvate => acetyl-CoA (module M00307, complete in this genome)
Step 1: Pyruvate + Thiamin diphosphate => 2-(alpha-Hydroxyethyl)thiamine diphosphate. Pyruvate + Thiamin diphosphate <=> 2-(alpha-Hydroxyethyl)thiamine diphosphate + CO2 (R00014, EC 1.2.4.1, 2.2.1.6). Catalysed by pyruvate dehydrogenase E1 component: aceE (V6K52_08700); acetolactate synthase I/III small subunit: ilvN.
Step 2: 2-(alpha-Hydroxyethyl)thiamine diphosphate + Enzyme N6-(lipoyl)lysine <=> [Dihydrolipoyllysine-residue acetyltransferase] S-acetyldihydrolipoyllysine + Thiamin diphosphate (R03270, EC 1.2.4.1). Catalysed by pyruvate dehydrogenase E1 component: aceE.
Step 3: [Dihydrolipoyllysine-residue acetyltransferase] S-acetyldihydrolipoyllysine => Acetyl-CoA + Enzyme N6-(dihydrolipoyl)lysine. Acetyl-CoA + Enzyme N6-(dihydrolipoyl)lysine <=> CoA + [Dihydrolipoyllysine-residue acetyltransferase] S-acetyldihydrolipoyllysine (R02569, EC 2.3.1.12). Catalysed by pyruvate dehydrogenase E2 component (dihydrolipoyllysine-residue acetyltransferase): sucB (V6K52_12020).
- Alternative to steps 1-3: Pyruvate <=> Acetyl-CoA. Pyruvate + CoA + NAD+ <=> Acetyl-CoA + CO2 + NADH + H+ (R00209, EC 1.2.1.104). Catalysed by pyruvate dehydrogenase E1 component: aceE; dihydrolipoyl dehydrogenase: lpdA; pyruvate dehydrogenase E2 component (dihydrolipoyllysine-residue acetyltransferase): sucB. Alternatively: 2 Reduced ferredoxin + Acetyl-CoA + CO2 + 2 H+ <=> 2 Oxidized ferredoxin + Pyruvate + CoA (R01196, EC 1.2.7.11). Catalysed by 2-oxoglutarate/2-oxoacid ferredoxin oxidoreductase subunit beta: V6K52_04770.
Step 4: Enzyme N6-(dihydrolipoyl)lysine <=> Enzyme N6-(lipoyl)lysine. Reaction R07618 (lpdA), as in step 3 of module M00011.

Proline metabolism (module M00972, complete in this genome)
Step 1: L-Ornithine <=> L-Glutamate 5-semialdehyde. L-Ornithine + 2-Oxoglutarate <=> L-Glutamate 5-semialdehyde + L-Glutamate (R00667, EC 2.6.1.13). Catalysed by ornithine--oxo-acid transaminase: rocD (V6K52_12375).
Step 2: L-Glutamate 5-semialdehyde <=> (S)-1-Pyrroline-5-carboxylate. L-Glutamate 5-semialdehyde <=> (S)-1-Pyrroline-5-carboxylate + H2O (R03314). Non-enzymatic.
Step 3: (S)-1-Pyrroline-5-carboxylate <=> L-Proline. L-Proline + NAD+ <=> (S)-1-Pyrroline-5-carboxylate + NADH + H+ (R01248, EC 1.5.1.2). Catalysed by pyrroline-5-carboxylate reductase: proC (V6K52_04380). Alternatively: L-Proline + NADP+ <=> (S)-1-Pyrroline-5-carboxylate + NADPH + H+ (R01251, EC 1.5.1.2). Catalysed by pyrroline-5-carboxylate reductase: proC.
Step 4: L-Proline <=> (S)-1-Pyrroline-5-carboxylate. Reaction R01253.

UDP-Glc biosynthesis, Glc => UDP-Glc (module M00549, complete in this genome)
Step 1: alpha-D-Glucose <=> alpha-D-Glucose 6-phosphate. ATP + alpha-D-Glucose <=> ADP + alpha-D-Glucose 6-phosphate (R01786, EC 2.7.1.2). Catalysed by glucokinase: V6K52_00670.
Step 2: alpha-D-Glucose 6-phosphate <=> D-Glucose 1-phosphate. D-Glucose 1-phosphate <=> alpha-D-Glucose 6-phosphate (R00959, EC 5.4.2.2). Catalysed by phosphoglucomutase: pgm (V6K52_06655).
Step 3: D-Glucose 1-phosphate <=> UDP-glucose. Reaction R00289.

Tetrahydrofolate biosynthesis, GTP => THF (module M00126, partly present)
Step 1: GTP <=> Formamidopyrimidine nucleoside triphosphate. GTP + H2O <=> Formamidopyrimidine nucleoside triphosphate (R00428, EC 3.5.4.16). Catalysed by GTP cyclohydrolase IA: folE (V6K52_04270).
Step 2: Formamidopyrimidine nucleoside triphosphate <=> 2,5-Diaminopyrimidine nucleoside triphosphate. Formamidopyrimidine nucleoside triphosphate + H2O <=> 2,5-Diaminopyrimidine nucleoside triphosphate + Formate (R05046, EC 3.5.4.16). Catalysed by GTP cyclohydrolase IA: folE.
Step 3: 2,5-Diaminopyrimidine nucleoside triphosphate <=> 2,5-Diamino-6-(5'-triphosphoryl-3',4'-trihydroxy-2'-oxopentyl)-amino-4-oxopyrimidine (R05048, EC 3.5.4.16). Catalysed by GTP cyclohydrolase IA: folE.
Step 4: 2,5-Diamino-6-(5'-triphosphoryl-3',4'-trihydroxy-2'-oxopentyl)-amino-4-oxopyrimidine <=> 7,8-Dihydroneopterin 3'-triphosphate. 7,8-Dihydroneopterin 3'-triphosphate + H2O <=> 2,5-Diamino-6-(5'-triphosphoryl-3',4'-trihydroxy-2'-oxopentyl)-amino-4-oxopyrimidine (R04639, EC 3.5.4.16). Catalysed by GTP cyclohydrolase IA: folE.
Step 5: 7,8-Dihydroneopterin 3'-triphosphate <=> Dihydroneopterin phosphate. Reaction R04638.
Step 6: Dihydroneopterin phosphate <=> 7,8-Dihydroneopterin. Reaction R04621.
- Alternative to steps 5-6: 7,8-Dihydroneopterin 3'-triphosphate <=> 7,8-Dihydroneopterin. 7,8-Dihydroneopterin 3'-triphosphate + 3 H2O <=> 7,8-Dihydroneopterin + 3 Orthophosphate (R04620, EC 3.1.3.1). Catalysed by alkaline phosphatase D: V6K52_17545.
Step 7: 7,8-Dihydroneopterin <=> 6-(Hydroxymethyl)-7,8-dihydropterin. Reaction R03504.
Step 8: 6-(Hydroxymethyl)-7,8-dihydropterin <=> 6-Hydroxymethyl-7,8-dihydropterin diphosphate. Reaction R03503.
Step 9: From the product of step 7: 6-(Hydroxymethyl)-7,8-dihydropterin <=> Dihydropteroate. 6-(Hydroxymethyl)-7,8-dihydropterin + 4-Aminobenzoate <=> Dihydropteroate + H2O (R03066, EC 2.5.1.15). Catalysed by dihydropteroate synthase: folP (V6K52_04275).
Step 10: From the product of step 8: 6-Hydroxymethyl-7,8-dihydropterin diphosphate <=> Dihydropteroate. 6-Hydroxymethyl-7,8-dihydropterin diphosphate + 4-Aminobenzoate <=> Diphosphate + Dihydropteroate (R03067, EC 2.5.1.15). Catalysed by dihydropteroate synthase: folP.
Step 11: Dihydropteroate <=> Dihydrofolate. ATP + Dihydropteroate + L-Glutamate <=> ADP + Orthophosphate + Dihydrofolate (R02237, EC 6.3.2.12, 6.3.2.17). Catalysed by dihydrofolate synthase / folylpolyglutamate synthase: V6K52_07730.
Step 12: Dihydrofolate <=> Tetrahydrofolate. Reaction R00936 or R00939.

Heme biosynthesis, plants and bacteria, glutamate => heme (module M00121, partly present)
Step 1: L-Glutamate <=> L-Glutamyl-tRNA(Glu). tRNA(Glu) + L-Glutamate + ATP <=> L-Glutamyl-tRNA(Glu) + Diphosphate + AMP (R05578, EC 6.1.1.17). Catalysed by glutamyl-tRNA synthetase: gltX (V6K52_13750).
Step 2: L-Glutamyl-tRNA(Glu) <=> (S)-4-Amino-5-oxopentanoate. Reaction R04109.
Step 3: (S)-4-Amino-5-oxopentanoate <=> 5-Aminolevulinate. 5-Aminolevulinate <=> (S)-4-Amino-5-oxopentanoate (R02272, EC 5.4.3.8). Catalysed by glutamate-1-semialdehyde 2,1-aminomutase: hemL (V6K52_04465).
Step 4: 5-Aminolevulinate <=> Porphobilinogen. 2 5-Aminolevulinate <=> Porphobilinogen + 2 H2O (R00036, EC 4.2.1.24). Catalysed by porphobilinogen synthase: hemB (V6K52_04450).
Step 5: Porphobilinogen <=> Hydroxymethylbilane. 4 Porphobilinogen + H2O <=> Hydroxymethylbilane + 4 Ammonia (R00084, EC 2.5.1.61). Catalysed by hydroxymethylbilane synthase: hemC (V6K52_04440).
Step 6: Hydroxymethylbilane <=> Uroporphyrinogen III. Reaction R03165.
Step 7: Uroporphyrinogen III <=> Coproporphyrinogen III. Uroporphyrinogen III <=> Coproporphyrinogen III + 4 CO2 (R03197, EC 4.1.1.37). Catalysed by uroporphyrinogen decarboxylase: hemE (V6K52_11365).
Step 8: Coproporphyrinogen III <=> Protoporphyrinogen IX. Reaction R03220 or R06895.
Step 9: Protoporphyrinogen IX <=> Protoporphyrin. Protoporphyrinogen IX + 3 Oxygen <=> Protoporphyrin + 3 Hydrogen peroxide (R03222, EC 1.3.3.4). Catalysed by protoporphyrinogen/coproporphyrinogen III oxidase: hemG (V6K52_11355).
Step 10: Protoporphyrin <=> Heme. Reaction R00310.

Siroheme biosynthesis, glutamyl-tRNA => siroheme (module M00846, partly present)
Step 1: L-Glutamyl-tRNA(Glu) <=> (S)-4-Amino-5-oxopentanoate. Reaction R04109.
Step 2: (S)-4-Amino-5-oxopentanoate <=> 5-Aminolevulinate. Reaction R02272 (hemL), as in step 3 of module M00121.
Step 3: 5-Aminolevulinate <=> Porphobilinogen. Reaction R00036 (hemB), as in step 4 of module M00121.
Step 4: Porphobilinogen <=> Hydroxymethylbilane. Reaction R00084 (hemC), as in step 5 of module M00121.
Step 5: Hydroxymethylbilane <=> Uroporphyrinogen III. Reaction R03165.
Step 6: Uroporphyrinogen III <=> Precorrin 2. 2 S-Adenosyl-L-methionine + Uroporphyrinogen III <=> 2 S-Adenosyl-L-homocysteine + Precorrin 2 (R03194, EC 2.1.1.107). Catalysed by uroporphyrin-III C-methyltransferase / precorrin-2 dehydrogenase / sirohydrochlorin ferrochelatase: cobA (V6K52_07035), cobA (V6K52_11510), cobA (V6K52_13115).
Step 7: Precorrin 2 <=> Sirohydrochlorin. Precorrin 2 + NAD+ <=> Sirohydrochlorin + NADH + H+ (R03947, EC 1.3.1.76). Catalysed by uroporphyrin-III C-methyltransferase / precorrin-2 dehydrogenase / sirohydrochlorin ferrochelatase: cobA.
Step 8: Sirohydrochlorin <=> Siroheme. Siroheme + 2 H+ <=> Fe2+ + Sirohydrochlorin (R02864, EC 4.99.1.4). Catalysed by uroporphyrin-III C-methyltransferase / precorrin-2 dehydrogenase / sirohydrochlorin ferrochelatase: cobA.

Heme biosynthesis, bacteria, glutamyl-tRNA => coproporphyrin III => heme (module M00926, partly present)
Step 1: L-Glutamyl-tRNA(Glu) <=> (S)-4-Amino-5-oxopentanoate. Reaction R04109.
Step 2: (S)-4-Amino-5-oxopentanoate <=> 5-Aminolevulinate. Reaction R02272 (hemL), as in step 3 of module M00121.
Step 3: 5-Aminolevulinate <=> Porphobilinogen. Reaction R00036 (hemB), as in step 4 of module M00121.
Step 4: Porphobilinogen <=> Hydroxymethylbilane. Reaction R00084 (hemC), as in step 5 of module M00121.
Step 5: Hydroxymethylbilane <=> Uroporphyrinogen III. Reaction R03165.
Step 6: Uroporphyrinogen III <=> Coproporphyrinogen III. Reaction R03197 (hemE), as in step 7 of module M00121.
Step 7: Coproporphyrinogen III <=> Coproporphyrin III. Coproporphyrinogen III + 3 Oxygen <=> Coproporphyrin III + 3 Hydrogen peroxide (R04178, EC 1.3.3.15). Catalysed by protoporphyrinogen/coproporphyrinogen III oxidase: hemG.
Step 8: Coproporphyrin III <=> Fe-coproporphyrin III. Reaction R11329.
Step 9: Fe-coproporphyrin III <=> Heme. Fe-coproporphyrin III + 2 Hydrogen peroxide <=> Heme + 2 CO2 + 4 H2O (R11522, EC 1.3.98.5). Catalysed by hydrogen peroxide-dependent heme synthase: hemQ (V6K52_11350).

De novo pyrimidine biosynthesis, glutamine (+ PRPP) => UMP (module M00051, partly present)
Step 1: L-Glutamine <=> Carbamoyl phosphate. Reaction R00575 (carB, carA), as in step 2 of module M00978.
Step 2: Carbamoyl phosphate <=> N-Carbamoyl-L-aspartate. Reaction R01397.
Step 3: N-Carbamoyl-L-aspartate <=> (S)-Dihydroorotate. (S)-Dihydroorotate + H2O <=> N-Carbamoyl-L-aspartate (R01993, EC 3.5.2.3). Catalysed by dihydroorotase: V6K52_09325.
Step 4: (S)-Dihydroorotate <=> Orotate. (S)-Dihydroorotate + NAD+ <=> Orotate + H+ + NADH (R01869, EC 1.3.1.14). Catalysed by dihydroorotate dehydrogenase (NAD+) catalytic subunit: V6K52_09345.
Step 5: Orotate + 5-Phospho-alpha-D-ribose 1-diphosphate <=> Orotidine 5'-phosphate. Orotidine 5'-phosphate + Diphosphate <=> Orotate + 5-Phospho-alpha-D-ribose 1-diphosphate (R01870, EC 2.4.2.10). Catalysed by orotate phosphoribosyltransferase: pyrE (V6K52_17660).
Step 6: Orotidine 5'-phosphate <=> UMP. Orotidine 5'-phosphate <=> UMP + CO2 (R00965, EC 4.1.1.23). Catalysed by orotidine-5'-phosphate decarboxylase: pyrF (V6K52_09350).

Glyoxylate cycle (module M00012, partly present)
Step 1: Acetyl-CoA + Oxaloacetate <=> Citrate. Reaction R00351 (V6K52_05830), as in step 1 of module M00010.
Step 2: Citrate <=> cis-Aconitate. Reaction R01325 (acnA), as in step 2 of module M00010.
Step 3: cis-Aconitate <=> Isocitrate. Reaction R01900 (acnA), as in step 2 of module M00010.
Step 4: Isocitrate <=> Glyoxylate. Reaction R00479.
Step 5: Acetyl-CoA + Glyoxylate <=> (S)-Malate. (S)-Malate + CoA <=> Acetyl-CoA + H2O + Glyoxylate (R00472, EC 2.3.3.9). Catalysed by malate synthase: aceB (V6K52_18200). Alternatively: L-Malyl-CoA <=> Acetyl-CoA + Glyoxylate (R00473, EC 4.1.3.24). Catalysed by malyl-CoA/(S)-citramalyl-CoA lyase: V6K52_05950. Then: L-Malyl-CoA + H2O <=> (S)-Malate + CoA (R10612).
Step 6: (S)-Malate <=> Oxaloacetate. Reaction R00342.

Trehalose biosynthesis, D-glucose-1P => trehalose (module M00565, partly present)
Step 1: D-Glucose 1-phosphate <=> ADP-glucose. ATP + D-Glucose 1-phosphate <=> Diphosphate + ADP-glucose (R00948, EC 2.7.7.27). Catalysed by glucose-1-phosphate adenylyltransferase: glgC (V6K52_10140).
Step 2: ADP-glucose <=> Amylose. Reaction R02421.
Step 3: Amylose <=> Starch (R02110, EC 2.4.1.18). Catalysed by 1,4-alpha-glucan branching enzyme: glgB (V6K52_06660).
Step 4: Starch <=> Maltodextrin. Starch + n H2O <=> (n+1) Maltodextrin (R11261, EC 3.2.1.68). Catalysed by isoamylase: glgX (V6K52_07335), glgX (V6K52_14220).
Step 5: Maltodextrin <=> 1-alpha-D-[(1->4)-alpha-D-Glucosyl](n-1)-alpha-D-glucopyranoside (R01824, EC 5.4.99.15). Catalysed by (1->4)-alpha-D-glucan 1-alpha-D-glucosylmutase: treY (V6K52_07340).
Step 6: 1-alpha-D-[(1->4)-alpha-D-Glucosyl](n-1)-alpha-D-glucopyranoside <=> alpha,alpha-Trehalose. 1-alpha-D-[(1->4)-alpha-D-Glucosyl](n-1)-alpha-D-glucopyranoside + H2O <=> alpha,alpha-Trehalose + Maltodextrin (R11256, EC 3.2.1.141). Catalysed by maltooligosyltrehalose trehalohydrolase: treZ (V6K52_07345).

Guanine ribonucleotide biosynthesis, IMP => GDP,GTP (module M00050, partly present)
Step 1: IMP <=> Xanthosine 5'-phosphate. Reaction R01130.
Step 2: Xanthosine 5'-phosphate <=> GMP. ATP + Xanthosine 5'-phosphate + Ammonia <=> AMP + Diphosphate + GMP (R01230, EC 6.3.5.2). Catalysed by GMP synthase (glutamine-hydrolysing): guaA (V6K52_15505). Alternatively: ATP + Xanthosine 5'-phosphate + L-Glutamine + H2O <=> AMP + Diphosphate + GMP + L-Glutamate (R01231, EC 6.3.5.2). Catalysed by GMP synthase (glutamine-hydrolysing): guaA.
Step 3: GMP <=> GDP. ATP + GMP <=> ADP + GDP (R00332, EC 2.7.4.8). Catalysed by guanylate kinase: gmk (V6K52_09360).
Step 4: GDP <=> GTP. ATP + GDP <=> ADP + GTP (R00330, EC 2.7.4.6). Catalysed by nucleoside-diphosphate kinase: ndk.

Deoxyribonucleotide biosynthesis, ADP/GDP/CDP/UDP => dATP/dGTP/dCTP/dUTP (module M00053, partly present)
Step 1: ADP <=> dADP. Reaction R02017.
Step 2: dADP <=> dATP. ATP + dADP <=> ADP + dATP (R01137, EC 2.7.4.6). Catalysed by nucleoside-diphosphate kinase: ndk.
Step 3: New starting compound: GDP <=> dGDP. Reaction R02019.
Step 4: dGDP <=> dGTP. ATP + dGDP <=> ADP + dGTP (R01857, EC 2.7.4.6). Catalysed by nucleoside-diphosphate kinase: ndk.
Step 5: New starting compound: CDP <=> dCDP. Reaction R02024.
Step 6: dCDP <=> dCTP. ATP + dCDP <=> ADP + dCTP (R02326, EC 2.7.4.6). Catalysed by nucleoside-diphosphate kinase: ndk.
Step 7: New starting compound: UDP <=> dUDP. Reaction R02018.
Step 8: dUDP <=> dUTP. ATP + dUDP <=> ADP + dUTP (R02331, EC 2.7.4.6). Catalysed by nucleoside-diphosphate kinase: ndk.

Pantothenate biosynthesis, valine/L-aspartate => pantothenate (module M00119, partly present)
Step 1: L-Valine <=> 3-Methyl-2-oxobutanoic acid. Reaction R01214 (V6K52_11075), as in step 5 of module M00019.
Step 2: 3-Methyl-2-oxobutanoic acid <=> 2-Dehydropantoate. 5,10-Methylenetetrahydrofolate + 3-Methyl-2-oxobutanoic acid + H2O <=> Tetrahydrofolate + 2-Dehydropantoate (R01226, EC 2.1.2.11). Catalysed by 3-methyl-2-oxobutanoate hydroxymethyltransferase: panB (V6K52_08795).
Step 3: 2-Dehydropantoate <=> (R)-Pantoate. Reaction R02472.
Step 4: New starting compound: L-Aspartate <=> beta-Alanine. L-Aspartate <=> beta-Alanine + CO2 (R00489, EC 4.1.1.11). Catalysed by aspartate 1-decarboxylase: panD (V6K52_04330).
Step 5: (R)-Pantoate + beta-Alanine <=> Pantothenate. ATP + (R)-Pantoate + beta-Alanine <=> AMP + Diphosphate + Pantothenate (R02473, EC 6.3.2.1). Catalysed by pantoate--beta-alanine ligase: panC (V6K52_04325).

Pyrimidine deoxyribonucleotide biosynthesis, UDP => dTTP (module M00938, partly present)
Step 1: UDP <=> dUDP. Reaction R02018.
Step 2: dUDP <=> dUTP. Reaction R02331 (ndk), as in step 8 of module M00053.
Step 3: dUTP <=> dUMP. dUTP + H2O <=> dUMP + Diphosphate (R02100, EC 3.6.1.23). Catalysed by dUTP diphosphatase: dut (V6K52_11565).
Step 4: dUMP <=> dTMP. Reaction R02101 or R06613.
Step 5: dTMP <=> dTDP. ATP + dTMP <=> ADP + dTDP (R02094, EC 2.7.4.9). Catalysed by dTMP kinase: tmk (V6K52_04165).
Step 6: dTDP <=> dTTP. ATP + dTDP <=> ADP + dTTP (R02093, EC 2.7.4.6). Catalysed by nucleoside-diphosphate kinase: ndk.

Pyrimidine ribonucleotide biosynthesis, UMP => UDP/UTP,CDP/CTP (module M00052, partly present)
Step 1: UMP <=> UDP. ATP + UMP <=> ADP + UDP (R00158, EC 2.7.4.22). Catalysed by uridylate kinase: pyrH (V6K52_13345).
Step 2: UDP <=> UTP. ATP + UDP <=> ADP + UTP (R00156, EC 2.7.4.6). Catalysed by nucleoside-diphosphate kinase: ndk.
Step 3: UTP <=> CTP. Reaction R00571 or R00573.
Step 4: CTP <=> CDP. ATP + CDP <=> ADP + CTP (R00570, EC 2.7.4.6). Catalysed by nucleoside-diphosphate kinase: ndk.

Histidine degradation, histidine => N-formiminoglutamate => glutamate (module M00045, partly present)
Step 1: L-Histidine <=> Urocanate. L-Histidine <=> Urocanate + Ammonia (R01168, EC 4.3.1.3). Catalysed by histidine ammonia-lyase: hutH (V6K52_18210).
Step 2: Urocanate <=> 4-Imidazolone-5-propanoate. 4-Imidazolone-5-propanoate <=> Urocanate + H2O (R02914, EC 4.2.1.49). Catalysed by urocanate hydratase: hutU (V6K52_18080).
Step 3: 4-Imidazolone-5-propanoate <=> N-Formimino-L-glutamate. 4-Imidazolone-5-propanoate + H2O <=> N-Formimino-L-glutamate (R02288, EC 3.5.2.7). Catalysed by imidazolonepropionase: hutI (V6K52_18045).
Step 4: N-Formimino-L-glutamate <=> N-Formyl-L-glutamate. Reaction R02286.
Step 5: N-Formyl-L-glutamate <=> L-Glutamate. Reaction R00525.

NAD biosynthesis, aspartate => quinolinate => NAD (module M00115, partly present)
Step 1: L-Aspartate <=> Iminoaspartate. Reaction R00481 or R07410 or R07407.
Step 2: Iminoaspartate <=> Quinolinate. Quinolinate + 2 H2O + Orthophosphate <=> Iminoaspartate + Glycerone phosphate (R04292, EC 2.5.1.72). Catalysed by quinolinate synthase: nadA (V6K52_11950).
Step 3: Quinolinate <=> Nicotinate D-ribonucleotide. Nicotinate D-ribonucleotide + Diphosphate + CO2 <=> Quinolinate + 5-Phospho-alpha-D-ribose 1-diphosphate (R03348, EC 2.4.2.19). Catalysed by nicotinate-nucleotide pyrophosphorylase (carboxylating): nadC (V6K52_04340).
Step 4: Nicotinate D-ribonucleotide <=> Deamino-NAD+. ATP + Nicotinate D-ribonucleotide <=> Diphosphate + Deamino-NAD+ (R03005, EC 2.7.7.18). Catalysed by nicotinate-nucleotide adenylyltransferase: nadD (V6K52_12825).
Step 5: Deamino-NAD+ <=> NAD+. Reaction R00189 or R00257.

Threonine biosynthesis, aspartate => homoserine => threonine (module M00018, partly present)
Step 1: L-Aspartate <=> 4-Phospho-L-aspartate. Reaction R00480.
Step 2: 4-Phospho-L-aspartate <=> L-Aspartate 4-semialdehyde. Reaction R02291 (V6K52_02880), as in step 2 of module M00016.
Step 3: L-Aspartate 4-semialdehyde <=> L-Homoserine. Reaction R01773 or R01775.
Step 4: L-Homoserine <=> O-Phospho-L-homoserine. ATP + L-Homoserine <=> ADP + O-Phospho-L-homoserine (R01771, EC 2.7.1.39). Catalysed by homoserine kinase: thrB (V6K52_06390).
Step 5: O-Phospho-L-homoserine <=> L-Threonine. O-Phospho-L-homoserine + H2O <=> L-Threonine + Orthophosphate (R01466, EC 4.2.3.1). Catalysed by threonine synthase: thrC (V6K52_06385).

Catechol ortho-cleavage, catechol => 3-oxoadipate (module M00568, partly present)
Step 1: Catechol <=> cis,cis-Muconate. Catechol + Oxygen <=> cis,cis-Muconate (R00817, EC 1.13.11.1). Catalysed by catechol 1,2-dioxygenase: catA (V6K52_03940).
Step 2: cis,cis-Muconate <=> (S)-5-Oxo-2,5-dihydrofuran-2-acetate. Reaction R06989.
Step 3: (S)-5-Oxo-2,5-dihydrofuran-2-acetate <=> 2-Oxo-2,3-dihydrofuran-5-acetate (R06990, EC 5.3.3.4). Catalysed by muconolactone D-isomerase: catC (V6K52_03945).
Step 4: 2-Oxo-2,3-dihydrofuran-5-acetate <=> 3-Oxoadipate. 2-Oxo-2,3-dihydrofuran-5-acetate + H2O <=> 3-Oxoadipate (R02991, EC 3.1.1.24). Catalysed by 3-oxoadipate enol-lactonase: pcaD (V6K52_03885).

Molybdenum cofactor biosynthesis, GTP => molybdenum cofactor (module M00880, partly present)
Step 1: GTP <=> (8S)-3',8-Cyclo-7,8-dihydroguanosine 5'-triphosphate. GTP + S-Adenosyl-L-methionine + Reduced acceptor <=> (8S)-3',8-Cyclo-7,8-dihydroguanosine 5'-triphosphate + 5'-Deoxyadenosine + L-Methionine + Acceptor (R09394, EC 4.1.99.22). Catalysed by GTP 3',8-cyclase: moaA (V6K52_10000).
Step 2: (8S)-3',8-Cyclo-7,8-dihydroguanosine 5'-triphosphate <=> Precursor Z. (8S)-3',8-Cyclo-7,8-dihydroguanosine 5'-triphosphate + H2O <=> Precursor Z + Diphosphate (R11372, EC 4.6.1.17). Catalysed by cyclic pyranopterin monophosphate synthase: moaC (V6K52_16165).
Step 3: Precursor Z <=> Molybdopterin. Precursor Z + 2 Thiocarboxy-[sulfur-carrier protein] <=> Molybdopterin + 2 Sulfur-carrier protein (R09395, EC 2.8.1.12). Catalysed by molybdopterin synthase catalytic subunit: V6K52_06175.
Step 4: Molybdopterin <=> Adenylated molybdopterin. Reaction R09726.
Step 5: Adenylated molybdopterin <=> Molybdoenzyme molybdenum cofactor. Reaction R09735.

Methionine degradation (module M00035, partly present)
Step 1: L-Methionine <=> S-Adenosyl-L-methionine. Orthophosphate + Diphosphate + S-Adenosyl-L-methionine <=> ATP + L-Methionine + H2O (R00177, EC 2.5.1.6). Catalysed by S-adenosylmethionine synthetase: metK (V6K52_09385).
Step 2: S-Adenosyl-L-methionine <=> S-Adenosyl-L-homocysteine. Reaction R04858.
Step 3: S-Adenosyl-L-homocysteine <=> L-Homocysteine. S-Adenosyl-L-homocysteine + H2O <=> Adenosine + L-Homocysteine (R00192, EC 3.13.2.1). Catalysed by adenosylhomocysteinase: ahcY (V6K52_14385).
Step 4: L-Serine + L-Homocysteine <=> L-Cystathionine. Reaction R01290.

Propanoyl-CoA metabolism, propanoyl-CoA => succinyl-CoA (module M00741, partly present)
Step 1: Propanoyl-CoA <=> (S)-Methylmalonyl-CoA. Reaction R01859.
Step 2: (S)-Methylmalonyl-CoA <=> (R)-Methylmalonyl-CoA. (R)-Methylmalonyl-CoA <=> (S)-Methylmalonyl-CoA (R02765, EC 5.1.99.1). Catalysed by methylmalonyl-CoA/ethylmalonyl-CoA epimerase: mce (V6K52_06585).
Step 3: (R)-Methylmalonyl-CoA <=> Succinyl-CoA (R00833, EC 5.4.99.2). Catalysed by methylmalonyl-CoA mutase: V6K52_05470, scpA (V6K52_05475).

Galactose degradation, Leloir pathway, galactose => alpha-D-glucose-1P (module M00632, partly present)
Step 1: D-Galactose <=> alpha-D-Galactose (R10619, EC 5.1.3.3). Catalysed by aldose 1-epimerase: V6K52_16420, V6K52_17215.
Step 2: alpha-D-Galactose <=> alpha-D-Galactose 1-phosphate. ATP + alpha-D-Galactose <=> ADP + alpha-D-Galactose 1-phosphate (R01092, EC 2.7.1.6). Catalysed by galactokinase: galK (V6K52_15065).
Step 3: alpha-D-Galactose 1-phosphate + UDP-glucose <=> UDP-alpha-D-galactose + D-Glucose 1-phosphate. Reaction R00955.
Step 4: UDP-alpha-D-galactose <=> UDP-glucose. Reaction R00291.

Glycogen degradation, glycogen => glucose-6P (module M00855, partly present)
Step 1: Starch <=> D-Glucose 1-phosphate. Starch + Orthophosphate <=> Amylose + D-Glucose 1-phosphate (R02111, EC 2.4.1.1). Catalysed by glycogen phosphorylase: glgP (V6K52_06680); 4-alpha-glucanotransferase: malQ (V6K52_05735).
Step 2: D-Glucose 1-phosphate <=> D-Glucose 6-phosphate (R08639, EC 5.4.2.2). Catalysed by phosphoglucomutase: pgm.

Guanine ribonucleotide degradation, GMP => Urate (module M00959, partly present)
Step 1: GMP <=> Guanosine. Reaction R01227.
Step 2: Guanosine <=> Guanine. Guanosine + Orthophosphate <=> Guanine + alpha-D-Ribose 1-phosphate (R02147, EC 2.4.2.1). Catalysed by purine-nucleoside/S-methyl-5'-thioadenosine phosphorylase / adenosine deaminase: pgeF (V6K52_12185).
Step 3: Guanine <=> Xanthine. Guanine + H2O <=> Xanthine + Ammonia (R01676, EC 3.5.4.3). Catalysed by guanine deaminase: guaD (V6K52_18195).
Step 4: Xanthine <=> Urate. Reaction R02103 or R02107.

UDP-GalNAcA biosynthesis, UDP-GlcNAc => UDP-GalNAcA (module M01036, partly present)
Step 1: UDP-N-acetyl-alpha-D-glucosamine <=> UDP-N-acetyl-2-amino-2-deoxy-D-glucuronate. UDP-N-acetyl-alpha-D-glucosamine + 2 NAD+ + H2O <=> UDP-N-acetyl-2-amino-2-deoxy-D-glucuronate + 2 NADH + 2 H+ (R00421, EC 1.1.1.136). Catalysed by UDP-N-acetyl-D-glucosamine/UDP-N-acetyl-D-galactosamine dehydrogenase: tviB (V6K52_07865).
Step 2: UDP-N-acetyl-2-amino-2-deoxy-D-glucuronate <=> UDP-N-acetyl-D-galactosaminuronic acid. Reaction R08706.
Step 3: From the substrate of step 1: UDP-N-acetyl-alpha-D-glucosamine <=> UDP-N-acetyl-D-galactosamine. Reaction R00418.
Step 4: UDP-N-acetyl-D-galactosamine <=> UDP-N-acetyl-D-galactosaminuronic acid. UDP-N-acetyl-D-galactosamine + 2 NAD+ + H2O <=> UDP-N-acetyl-D-galactosaminuronic acid + 2 NADH + 2 H+ (R06894, EC 1.1.1.-). Catalysed by UDP-N-acetyl-D-glucosamine/UDP-N-acetyl-D-galactosamine dehydrogenase: tviB.

Further reactions
- Acetyl-[acyl-carrier protein] + Malonyl-[acyl-carrier protein] <=> Acetoacetyl-[acp]. Acetyl-[acyl-carrier protein] + Malonyl-[acyl-carrier protein] <=> Acetoacetyl-[acp] + CO2 + Acyl-carrier protein (R04355, EC 2.3.1.179). Catalysed by 3-oxoacyl-[acyl-carrier-protein] synthase II: fabF (V6K52_08640).
- Butyryl-[acp] + Malonyl-[acyl-carrier protein] <=> 3-Oxohexanoyl-[acp]. Butyryl-[acp] + Malonyl-[acyl-carrier protein] <=> 3-Oxohexanoyl-[acp] + CO2 + Acyl-carrier protein (R04952, EC 2.3.1.179). Catalysed by 3-oxoacyl-[acyl-carrier-protein] synthase II: fabF.
- Hexanoyl-[acp] + Malonyl-[acyl-carrier protein] <=> 3-Oxooctanoyl-[acp]. Hexanoyl-[acp] + Malonyl-[acyl-carrier protein] <=> 3-Oxooctanoyl-[acp] + CO2 + Acyl-carrier protein (R04957, EC 2.3.1.179). Catalysed by 3-oxoacyl-[acyl-carrier-protein] synthase II: fabF.
- Octanoyl-[acp] + Malonyl-[acyl-carrier protein] <=> 3-Oxodecanoyl-[acp]. Octanoyl-[acp] + Malonyl-[acyl-carrier protein] <=> 3-Oxodecanoyl-[acp] + CO2 + Acyl-carrier protein (R04960, EC 2.3.1.179). Catalysed by 3-oxoacyl-[acyl-carrier-protein] synthase II: fabF.
- Decanoyl-[acp] + Malonyl-[acyl-carrier protein] <=> 3-Oxododecanoyl-[acp]. Decanoyl-[acp] + Malonyl-[acyl-carrier protein] <=> 3-Oxododecanoyl-[acp] + CO2 + Acyl-carrier protein (R04963, EC 2.3.1.179). Catalysed by 3-oxoacyl-[acyl-carrier-protein] synthase II: fabF.
- Dodecanoyl-[acyl-carrier protein] + Malonyl-[acyl-carrier protein] <=> 3-Oxotetradecanoyl-[acp]. Dodecanoyl-[acyl-carrier protein] + Malonyl-[acyl-carrier protein] <=> 3-Oxotetradecanoyl-[acp] + CO2 + Acyl-carrier protein (R04726, EC 2.3.1.179). Catalysed by 3-oxoacyl-[acyl-carrier-protein] synthase II: fabF.
- Tetradecanoyl-[acp] + Malonyl-[acyl-carrier protein] <=> 3-Oxohexadecanoyl-[acp]. Tetradecanoyl-[acp] + Malonyl-[acyl-carrier protein] <=> 3-Oxohexadecanoyl-[acp] + CO2 + Acyl-carrier protein (R04968, EC 2.3.1.179). Catalysed by 3-oxoacyl-[acyl-carrier-protein] synthase II: fabF.
- 3-Hydroxypropionyl-CoA <=> Propenoyl-CoA. 3-Hydroxypropionyl-CoA <=> Propenoyl-CoA + H2O (R03045, EC 4.2.1.17). Catalysed by 3-hydroxyacyl-CoA dehydrogenase / enoyl-CoA hydratase / 3-hydroxybutyryl-CoA epimerase: V6K52_02165.
- Propanoyl-CoA <=> L-erythro-3-Methylmalyl-CoA. Propanoyl-CoA + Glyoxylate <=> L-erythro-3-Methylmalyl-CoA (R00934, EC 4.1.3.24). Catalysed by malyl-CoA/(S)-citramalyl-CoA lyase: V6K52_05950.
